One subsystem of Generated by homology with MetaCyc database (JunGeng/Microbiota-D3), a genome-scale metabolic model of Mitsuokella multacida DSM 20544: 3 reactions and 3 genes.

reaction | equation | compartment | EC | gene rule | PMID
adenylosuccinate synthetase;adenylosuccinate synthase | GTP + IMP + L-aspartate => adenylo-succinate + GDP + 2 H+ + phosphate | system | 6.3.4.4 | MITSMUL_RS11200 [WP_040636422.1] | -
adenylosuccinate lyase | adenylo-succinate <=> AMP + fumarate | system | 4.3.2.2 | purB [WP_005841298.1] or purB [WP_005842790.1] | -
adenylate kinase;AMP kinase | AMP + ATP <=> 2 ADP | system | 2.7.4.3 | MITSMUL_RS09445 [WP_005842131.1] | -

Subsystem: adenosine ribonucleotides de novo biosynthesis